One subsystem of SRR9275404.asm1 (Gibbons-Lab/2021_microbiome_course_data), a genome-scale metabolic model of an organism or community that the file does not name: 6 reactions and 4 genes.
The model file names no subsystems; reactions are grouped by the subsystem or pathway that their identifiers have in BiGG, VMH, KEGG or MetaCyc, so a group may be only a fragment of its pathway.

1. HMEDS
   2-C-methyl-D-erythritol 2,4-cyclodiphosphate + 2 Reduced ferredoxin → 2 Oxidized ferredoxin + H2O + Hmbpp c  (cytosol)
   Genes: k141_42_16

2. HMEDR
   2 H+ + Hmbpp c + NADH → H2O + Isopentenyl diphosphate + NAD+  (cytosol)
   Genes: k141_72_253

3. Decaprenyl synthase, EC 2.5.1.91
   Farnesyl diphosphate + 7 Isopentenyl diphosphate → All trans Decaprenyl diphosphate + 7 Diphosphate  (cytosol)
   Genes: k141_49_91 or k141_7_13

4. Undecaprenyl-diphosphate synthase
   All trans Decaprenyl diphosphate + Isopentenyl diphosphate + H+ → Diphosphate + Undecaprenyl diphosphate  (cytosol)
   Genes: k141_7_13

5. IPDPUDCT
   Geranylgeranyl diphosphate + 7 Isopentenyl diphosphate + H+ → 7 Diphosphate + Undecaprenyl diphosphate  (cytosol)
   Genes: k141_7_13

6. 2C-methyl-D-erythritol 2,4 cyclodiphosphate dehydratase
   2-C-methyl-D-erythritol 2,4-cyclodiphosphate + H+ → 1-hydroxy-2-methyl-2-(E)-butenyl 4-diphosphate + H2O  (cytosol)
   Genes: k141_42_16

Genes: k141_49_91, k141_7_13, k141_72_253, k141_42_16

Subsystem: Polyprenyl Metabolism